# Nitrogen cycle - Pandoraea sp. XJJ-1
KEGG pathway panx01310
Organism: Pandoraea sp. XJJ-1 (Prokaryotes > Bacteria > Betaproteobacteria > Pandoraea)
The steps and any description are KEGG's general ones. This genome's genes are matched to them by orthology.
Only part of this genome's gene assignments is listed here.
Class: Pathway map

This map is essentially the same as map00910 Nitrogen metabolism, but an emphasis here is how chemical compounds are transformed as a biogeochemical cycle and how different microorganisms are involved in specific transformation processes represented by KEGG module M numbers. They include: nitrogen fixation of converting atmospheric nitrogen to ammonia by diazotrophs, such as Rhizobium and Klebsiella, nitrification or oxidation of ammonia to nitrite and nitrate by denitrifying bacteria, such as Nitrosospira, denitrification or reduction of nitrate ultimately to molecular nitrogen by denitrifying bacteria, such as Pseudomonas, dissimilatory nitrate reduction from nitrate to ammonia by many bacteria including Enterobacteria, and annamox or anaerobic ammonium oxidation for conversion of nitrite and ammonium ion directly to molecular nitrogen by certain Planctomycetota. In the nitrogen cycle, eukaryotes are involved only in the energy-consuming assimilatory nitrate reduction. More details of organism groups responsible for each transformation step can be viewed from Taxonomy mapping.

## Assimilatory nitrate reduction, nitrate => ammonia (module M00531, complete in this genome)
1. Nitrate => Nitrite. Nitrite + Acceptor + H2O <=> Nitrate + Reduced acceptor (R00798, EC 1.7.99.-). Catalysed by nitrate reductase / nitrite oxidoreductase, beta subunit: narH (OYT13_12190); nitrate reductase gamma subunit: narI (OYT13_12180).
2. Nitrite => Ammonia. Ammonia + 3 NAD+ + 2 H2O <=> Nitrite + 3 NADH + 3 H+ (R00787, EC 1.7.1.4). Catalysed by nitrite reductase [NAD(P)H] small subunit: nirD (OYT13_18460); nitrite reductase [NAD(P)H] large subunit: nirB (OYT13_18465). Alternatively: Ammonia + 3 NADP+ + 2 H2O <=> Nitrite + 3 NADPH + 3 H+ (R00789, EC 1.7.1.4). Catalysed by nitrite reductase [NAD(P)H] small subunit: nirD; nitrite reductase [NAD(P)H] large subunit: nirB.

## Further reactions
* Nitrate => Nitrite. Nitrate + Hydroquinone <=> Nitrite + Quinone + H2O (R09497, EC 1.7.5.1). Catalysed by nitrate reductase / nitrite oxidoreductase, beta subunit: narH; nitrate reductase gamma subunit: narI.

## Modules complete in this genome
* Assimilatory nitrate reduction, nitrate => ammonia (M00531)
